ecoli_k12_genome (kshitijtandon/fisabio-gapseq-workshop): adenosine ribonucleotides de novo biosynthesis
Organism: an organism or community that the file does not name
5 reactions and 3 genes.

1. ATP:AMP phosphotransferase, EC 2.7.4.3
   H+ + ATP + AMP <-> 2 ADP  (cytosol)
   Genes: NP_415007.1
   KEGG R00127; MetaNetX MNXR95450

2. IMP:L-aspartate ligase (GDP-forming), EC 6.3.4.4
   GTP + L-Aspartate + IMP -> Phosphate + 2 H+ + GDP + Adenylosuccinate  (cytosol)
   Genes: NP_418598.1
   KEGG R01135; MetaNetX MNXR95495

3. N6-(1,2-dicarboxyethyl)AMP AMP-lyase (fumarate-forming), EC 4.3.2.2
   Adenylosuccinate <-> AMP + Fumarate  (cytosol)
   Genes: NP_415649.1
   KEGG R01083; MetaNetX MNXR95493

4. 1-(5'-Phosphoribosyl)-5-amino-4-(N-succinocarboxamide)-imidazole AMP-lyase, EC 4.3.2.2
   SAICAR <-> H+ + Fumarate + AICAR  (cytosol)
   Genes: NP_415649.1
   MetaNetX MNXR95494

5. ATP:dAMP phosphotransferase, EC 2.7.4.3
   H+ + ATP + dAMP <-> ADP + dADP  (cytosol)
   Genes: NP_415007.1
   KEGG R01547; MetaNetX MNXR96117